AGORA2 Escherichia coli STEC S1191: Ubiquinone and other terpenoid-quinone biosynthesis
Organism: Escherichia coli STEC S1191
27 reactions and 17 genes.

1. oxidoreductase (2OMMBOX), EC 1.14.13.-
   2-Octaprenyl-3-methyl-6-methoxy-1,4-benzoquinone + NADPH + O2 -> H2O + NADP+ + 2-Octaprenyl-3-methyl-5-hydroxy-6-methoxy-1,4-benzoquinone  (cytosol)
   Genes: 754090.3.997_16.peg

2. 3-demethylubiquinone-9 3-o-methyltransferase (DMQMT2), EC 2.1.1.64
   S-Adenosyl-L-methionine + 2-Octaprenyl-3-methyl-5-hydroxy-6-methoxy-1,4-benzoquinone <-> S-Adenosyl-L-homocysteine + Ubiquinone-8  (cytosol)
   Genes: 754090.3.3007_11.peg or 754090.3.3007_11.peg

3. S-adenosylmethione,2-demthylmenaquinone methyltransferase (menaquinone 7) (AMMQT72)
   S-Adenosyl-L-homocysteine + Menaquinol 7 + NADP+ -> 2-Demethylmenaquinone 7 + S-Adenosyl-L-methionine + NADPH  (cytosol)

4. 1,4-dihydroxy-2-naphthoate polyprenyltransferase (DHNAOT7), EC 2.5.1.74
   2-Demethylmenaquinone 7 + CO2 + NADH + Diphosphate -> 1,4-Dihydroxy-2-naphthoate + all-trans-Heptaprenyl diphosphate + NAD+  (cytosol)

5. 1,4-dihydroxy-2-naphthoate octaprenyltransferase (DHNAOT)
   1,4-Dihydroxy-2-naphthoate + all-trans-Octaprenyl diphosphate -> 2-Demethylmenaquinone 8 + CO2 + H+ + Diphosphate  (cytosol)
   Genes: 754090.3.4707.peg

6. S-adenosylmethione:2-demthylmenaquinone methyltransferase (menaquinone 8) (AMMQT8r)
   2-Demethylmenaquinone 8 + S-Adenosyl-L-methionine <-> S-Adenosyl-L-homocysteine + H+ + Menaquinone 8  (cytosol)
   Genes: 754090.3.4607.peg

7. 1,4-dihydroxy-2-naphthoate octaprenyltransferase (DHNAOT4), EC 2.5.1.74
   1,4-Dihydroxy-2-naphthoate + H+ + all-trans-Octaprenyl diphosphate -> 2-Demethylmenaquinol 8 + CO2 + Diphosphate  (cytosol)

8. S-adenosylmethione:2-demthylmenaquinole methyltransferase (menaquinone 8) (AMMQLT8), EC 2.1.1.163
   2-Demethylmenaquinol 8 + S-Adenosyl-L-methionine -> S-Adenosyl-L-homocysteine + H+ + Menaquinol 8  (cytosol)

9. 3-Dimethylubiquinonol 3-methyltransferase (DMQMT), EC 2.1.1.64
   2-Octaprenyl-3-methyl-5-hydroxy-6-methoxy-1,4-benzoquinol + S-Adenosyl-L-methionine -> S-Adenosyl-L-homocysteine + H+ + Ubiquinol-8  (cytosol)

10. 2-octaprenyl-6-hydroxyphenol methylase (OHPHM), EC 2.1.1.222, 2.1.1.64
   2-Octaprenyl-6-hydroxyphenol + S-Adenosyl-L-methionine -> 2-Octaprenyl-6-methoxyphenol + S-Adenosyl-L-homocysteine + H+  (cytosol)
   Genes: 754090.3.3007_11.peg or 754090.3.3007_11.peg

11. 2-octaprenyl-6-methoxyphenol hydroxylase (2OMPHH), EC 1.14.13.-
   2-Octaprenyl-6-methoxyphenol + O2 -> 2-Octaprenyl-6-methoxy-1,4-benzoquinone + H2O  (cytosol)
   Genes: 754090.3.3764.peg

12. 2-octaprenyl-6-methoxyphenol hydroxylase (anaerobic) (OMPHHX3), EC 1.14.13.-
   2-Octaprenyl-6-methoxyphenol + 2 ATP + 3 H2O + NAD+ -> 2-Octaprenyl-6-methoxy-1,4-benzoquinol + 2 ADP + 3 H+ + NADH + 2 phosphate  (cytosol)

13. 2-Octaprenyl-6-methoxy-benzoquinol methylase (OMBZLM), EC 2.1.1.201
   2-Octaprenyl-6-methoxy-1,4-benzoquinol + S-Adenosyl-L-methionine -> 2-Octaprenyl-3-methyl-6-methoxy- 1,4-benzoquinol + S-Adenosyl-L-homocysteine + H+  (cytosol)

14. 2-Octaprenyl-3-methyl-6-methoxy-1,4-benzoquinol hydroxylase (anaerobic) (OMMBLHX3), EC 1.14.13.-
   2-Octaprenyl-3-methyl-6-methoxy- 1,4-benzoquinol + 2 ATP + 3 H2O + NAD+ -> 2-Octaprenyl-3-methyl-5-hydroxy-6-methoxy-1,4-benzoquinol + 2 ADP + 3 H+ + NADH + 2 phosphate  (cytosol)

15. Chorismate pyruvate lyase (CHRPL), EC 4.1.3.40
   chorismate -> 4-hydroxybenzoate + Pyruvate  (cytosol)
   Genes: 754090.3.4814_1.peg

16. Hydroxybenzoate octaprenyltransferase (HBZOPT), EC 2.5.1.39
   4-hydroxybenzoate + all-trans-Octaprenyl diphosphate -> 3-Octaprenyl-4-hydroxybenzoate + Diphosphate  (cytosol)
   Genes: 754090.3.4815_4.peg

17. Octaprenyl-hydroxybenzoate decarboxylase (OPHBDC), EC 4.1.1.-
   3-Octaprenyl-4-hydroxybenzoate + H+ -> 2-Octaprenylphenol + CO2  (cytosol)
   Genes: 754090.3.4615_6.peg

18. 2-Octaprenylphenol hydroxylase (anaerobic) (OPHHX3)
   2-Octaprenylphenol + 2 ATP + 3 H2O + NAD+ -> 2-Octaprenyl-6-hydroxyphenol + 2 ADP + 3 H+ + NADH + 2 phosphate  (cytosol)

19. 2 succinyl 6 hydroxy 2 4 cyclohexadiene 1 carboxylate synthase (2S6HCC), EC 4.2.99.20, 2.2.1.9
   2-Oxoglutarate + H+ + Isochorismate <-> 2-Succinyl-6-hydroxy-2,4-cyclohexadiene-1-carboxylate + CO2 + Pyruvate  (cytosol)

20. O-succinylbenzoate-CoA synthase (SUCBZS), EC 4.2.1.-
   2-Succinyl-6-hydroxy-2,4-cyclohexadiene-1-carboxylate -> H2O + o-Succinylbenzoate  (cytosol)
   Genes: 754090.3.3039.peg

21. o-succinylbenzoate-CoA ligase (SUCBZL), EC 6.2.1.26
   ATP + CoA + o-Succinylbenzoate -> AMP + Diphosphate + O-Succinylbenzoyl-CoA  (cytosol)
   Genes: 754090.3.3038.peg

22. 1,4-dihydroxy-2-naphthoyl-CoA synthase (DHNAS)
   H+ + O-Succinylbenzoyl-CoA -> 1,4-Dihydroxy-2-naphthoyl-CoA + H2O  (cytosol)
   Genes: BC61_RS09555

23. 1,4-dihydroxy-2-naphthoyl-CoA hydrolase (NCOAH)
   1,4-Dihydroxy-2-naphthoyl-CoA + H2O -> CoA + 1,4-Dihydroxy-2-naphthoate + H+  (cytosol)
   Genes: 754090.3.2434.peg

24. naphthoate synthase (NPHS), EC 4.1.3.36
   O-Succinylbenzoyl-CoA -> CoA + 1,4-Dihydroxy-2-naphthoate  (cytosol)
   Genes: 754090.3.3040.peg

25. isochorismate synthase (ICHORS), EC 5.4.99.6
   chorismate <-> Isochorismate  (cytosol)
   Genes: 754090.3.923.peg or 754090.3.3043.peg

26. 2-succinyl-5-enolpyruvyl-6-hydroxy-3-cyclohexene-1-carboxylic-acid synthase (SEPHCHS), EC 2.2.1.9
   2-Oxoglutarate + H+ + Isochorismate -> 2-Succinyl-5-enolpyruvyl-6-hydroxy-3-cyclohexene-1-carboxylate + CO2  (cytosol)
   Genes: 754090.3.3042.peg

27. 2-succinyl-6-hydroxy-2,4-cyclohexadiene-1-carboxylate synthase (SHCHCS3), EC 4.2.99.20
   2-Succinyl-5-enolpyruvyl-6-hydroxy-3-cyclohexene-1-carboxylate -> 2-Succinyl-6-hydroxy-2,4-cyclohexadiene-1-carboxylate + Pyruvate  (cytosol)
   Genes: 754090.3.3041.peg

Genes: 754090.3.997_16.peg, 754090.3.3764.peg, 754090.3.4607.peg, 754090.3.4814_1.peg, 754090.3.4707.peg, BC61_RS09555, 754090.3.3007_11.peg, 754090.3.4815_4.peg, 754090.3.923.peg, 754090.3.3043.peg, 754090.3.2434.peg, 754090.3.3040.peg, 754090.3.4615_6.peg, 754090.3.3042.peg, 754090.3.3041.peg, 754090.3.3038.peg, 754090.3.3039.peg